Transport in Rhodotorula toruloides NP11 (part 6 of 8)
Subsystem of Rhodosporidium toruloides-GEM_v1.3.0 (ranaabarghout/kinGEMs), a genome-scale metabolic model of Rhodotorula toruloides NP11. It holds 1569 reactions and 129 genes.
The model file names no subsystems; reactions are grouped by the subsystem or pathway that their identifiers have in BiGG, VMH, KEGG or MetaCyc, so a group may be only a fragment of its pathway.

1075. r_3660_reverse
   1-phosphatidyl-1D-myo-inositol 3,5-bisphosphate (1-18:0, 2-18:1) [cytoplasm] -> 1-phosphatidyl-1D-myo-inositol 3,5-bisphosphate (1-18:0, 2-18:1) [vacuolar membrane]

1076. 1-phosphatidyl-1D-myo-inositol 3,5-bisphosphate (1-18:0, 2-18:1) transport, vacuolar membrane-cell envelope (r_3955)
   1-phosphatidyl-1D-myo-inositol 3,5-bisphosphate (1-18:0, 2-18:1) [vacuolar membrane] -> 1-phosphatidyl-1D-myo-inositol 3,5-bisphosphate (1-18:0, 2-18:1) [cell envelope]

1077. r_3955_reverse
   1-phosphatidyl-1D-myo-inositol 3,5-bisphosphate (1-18:0, 2-18:1) [cell envelope] -> 1-phosphatidyl-1D-myo-inositol 3,5-bisphosphate (1-18:0, 2-18:1) [vacuolar membrane]

1078. cerotic acid transport, ER membrane-lipid particle (r_3684)
   cerotic acid [endoplasmic reticulum membrane] -> cerotic acid [lipid particle]
   Note: Modeling reaction required for intercellular transport, gene unknown

1079. r_3684_reverse
   cerotic acid [lipid particle] -> cerotic acid [endoplasmic reticulum membrane]

1080. cerotic acid transport, ER membrane-ER (r_3938)
   cerotic acid [endoplasmic reticulum membrane] -> cerotic acid [endoplasmic reticulum]
   Note: Modeling reaction required for intercellular transport, gene unknown

1081. r_3938_reverse
   cerotic acid [endoplasmic reticulum] -> cerotic acid [endoplasmic reticulum membrane]

1082. r_3902_reverse
   cerotic acid [endoplasmic reticulum membrane] -> cerotic acid [cell envelope]

1083. cerotic acid transport, cell envelope-ER membrane (r_3902)
   cerotic acid [cell envelope] -> cerotic acid [endoplasmic reticulum membrane]
   Note: Modeling reaction required for intercellular transport, gene unknown

1084. TAG (1-16:0, 2-18:1, 3-16:0) transport, ER membrane-lipid particle (r_3701)
   triglyceride (1-16:0, 2-18:1, 3-16:0) [endoplasmic reticulum membrane] -> triglyceride (1-16:0, 2-18:1, 3-16:0) [lipid particle]

1085. r_3701_reverse
   triglyceride (1-16:0, 2-18:1, 3-16:0) [lipid particle] -> triglyceride (1-16:0, 2-18:1, 3-16:0) [endoplasmic reticulum membrane]

1086. triglyceride (1-16:0, 2-18:1, 3-16:0) [endoplasmic reticulum membrane] SLIME rxn (t_0828)
   triglyceride (1-16:0, 2-18:1, 3-16:0) [endoplasmic reticulum membrane] -> 0.83335 triglyceride backbone [cytoplasm] + 0.51284 C16:0 chain [cytoplasm] + 0.28246 C18:1 chain [cytoplasm]

1087. r_4038_reverse
   triglyceride backbone [cytoplasm] -> triglyceride backbone [endoplasmic reticulum membrane]

1088. triglyceride transport, ER membrane-cytoplasm (r_4038)
   triglyceride backbone [endoplasmic reticulum membrane] -> triglyceride backbone [cytoplasm]
   Note: Modeling reaction required for intercellular transport, gene unknown

1089. TAG (1-16:0, 2-18:1, 3-18:0) transport, ER membrane-lipid particle (r_3703)
   triglyceride (1-16:0, 2-18:1, 3-18:0) [endoplasmic reticulum membrane] -> triglyceride (1-16:0, 2-18:1, 3-18:0) [lipid particle]

1090. r_3703_reverse
   triglyceride (1-16:0, 2-18:1, 3-18:0) [lipid particle] -> triglyceride (1-16:0, 2-18:1, 3-18:0) [endoplasmic reticulum membrane]

1091. triglyceride (1-16:0, 2-18:1, 3-18:0) [endoplasmic reticulum membrane] SLIME rxn (t_0829)
   triglyceride (1-16:0, 2-18:1, 3-18:0) [endoplasmic reticulum membrane] -> 0.86141 triglyceride backbone [cytoplasm] + 0.25642 C16:0 chain [cytoplasm] + 0.28448 C18:0 chain [cytoplasm] + 0.28246 C18:1 chain [cytoplasm]

1092. TAG (1-16:0, 2-18:1, 3-18:1) transport, ER membrane-lipid particle (r_3704)
   triglyceride (1-16:0, 2-18:1, 3-18:1) [endoplasmic reticulum membrane] -> triglyceride (1-16:0, 2-18:1, 3-18:1) [lipid particle]

1093. r_3704_reverse
   triglyceride (1-16:0, 2-18:1, 3-18:1) [lipid particle] -> triglyceride (1-16:0, 2-18:1, 3-18:1) [endoplasmic reticulum membrane]

1094. triglyceride (1-16:0, 2-18:1, 3-18:1) [endoplasmic reticulum membrane] SLIME rxn (t_0830)
   triglyceride (1-16:0, 2-18:1, 3-18:1) [endoplasmic reticulum membrane] -> 0.85939 triglyceride backbone [cytoplasm] + 0.25642 C16:0 chain [cytoplasm] + 0.56492 C18:1 chain [cytoplasm]

1095. TAG (1-18:0, 2-18:1, 3-16:0) transport, ER membrane-lipid particle (r_3709)
   triglyceride (1-18:0, 2-18:1, 3-16:0) [endoplasmic reticulum membrane] -> triglyceride (1-18:0, 2-18:1, 3-16:0) [lipid particle]

1096. r_3709_reverse
   triglyceride (1-18:0, 2-18:1, 3-16:0) [lipid particle] -> triglyceride (1-18:0, 2-18:1, 3-16:0) [endoplasmic reticulum membrane]

1097. triglyceride (1-18:0, 2-18:1, 3-16:0) [endoplasmic reticulum membrane] SLIME rxn (t_0837)
   triglyceride (1-18:0, 2-18:1, 3-16:0) [endoplasmic reticulum membrane] -> 0.86141 triglyceride backbone [cytoplasm] + 0.25642 C16:0 chain [cytoplasm] + 0.28448 C18:0 chain [cytoplasm] + 0.28246 C18:1 chain [cytoplasm]

1098. TAG (1-18:0, 2-18:1, 3-18:0) transport, ER membrane-lipid particle (r_3711)
   triglyceride (1-18:0, 2-18:1, 3-18:0) [endoplasmic reticulum membrane] -> triglyceride (1-18:0, 2-18:1, 3-18:0) [lipid particle]

1099. r_3711_reverse
   triglyceride (1-18:0, 2-18:1, 3-18:0) [lipid particle] -> triglyceride (1-18:0, 2-18:1, 3-18:0) [endoplasmic reticulum membrane]

1100. triglyceride (1-18:0, 2-18:1, 3-18:0) [endoplasmic reticulum membrane] SLIME rxn (t_0838)
   triglyceride (1-18:0, 2-18:1, 3-18:0) [endoplasmic reticulum membrane] -> 0.88947 triglyceride backbone [cytoplasm] + 0.56896 C18:0 chain [cytoplasm] + 0.28246 C18:1 chain [cytoplasm]

1101. TAG (1-18:0, 2-18:1, 3-18:1) transport, ER membrane-lipid particle (r_3712)
   triglyceride (1-18:0, 2-18:1, 3-18:1) [endoplasmic reticulum membrane] -> triglyceride (1-18:0, 2-18:1, 3-18:1) [lipid particle]

1102. r_3712_reverse
   triglyceride (1-18:0, 2-18:1, 3-18:1) [lipid particle] -> triglyceride (1-18:0, 2-18:1, 3-18:1) [endoplasmic reticulum membrane]

1103. triglyceride (1-18:0, 2-18:1, 3-18:1) [endoplasmic reticulum membrane] SLIME rxn (t_0839)
   triglyceride (1-18:0, 2-18:1, 3-18:1) [endoplasmic reticulum membrane] -> 0.88745 triglyceride backbone [cytoplasm] + 0.28448 C18:0 chain [cytoplasm] + 0.56492 C18:1 chain [cytoplasm]

1104. ergosteryl palmitoleate transport, ER membrane-lipid particle (r_3721)
   ergosteryl palmitoleate [endoplasmic reticulum membrane] -> ergosteryl palmitoleate [lipid particle]
   Note: Modeling reaction required for intercellular transport, gene unknown

1105. r_3721_reverse
   ergosteryl palmitoleate [lipid particle] -> ergosteryl palmitoleate [endoplasmic reticulum membrane]

1106. ergosteryl oleate transport, ER membrane-lipid particle (r_3722)
   ergosteryl oleate [endoplasmic reticulum membrane] -> ergosteryl oleate [lipid particle]
   Note: Modeling reaction required for intercellular transport, gene unknown

1107. r_3722_reverse
   ergosteryl oleate [lipid particle] -> ergosteryl oleate [endoplasmic reticulum membrane]

1108. episteryl palmitoleate transport, ER membrane-lipid particle (r_3723)
   episteryl palmitoleate [endoplasmic reticulum membrane] -> episteryl palmitoleate [lipid particle]
   Note: Modeling reaction required for intercellular transport, gene unknown

1109. r_3723_reverse
   episteryl palmitoleate [lipid particle] -> episteryl palmitoleate [endoplasmic reticulum membrane]

1110. episteryl oleate transport, ER membrane-lipid particle (r_3724)
   episteryl oleate [endoplasmic reticulum membrane] -> episteryl oleate [lipid particle]
   Note: Modeling reaction required for intercellular transport, gene unknown

1111. r_3724_reverse
   episteryl oleate [lipid particle] -> episteryl oleate [endoplasmic reticulum membrane]

1112. fecosteryl palmitoleate transport, ER membrane-lipid particle (r_3725)
   fecosteryl palmitoleate [endoplasmic reticulum membrane] -> fecosteryl palmitoleate [lipid particle]
   Note: Modeling reaction required for intercellular transport, gene unknown

1113. r_3725_reverse
   fecosteryl palmitoleate [lipid particle] -> fecosteryl palmitoleate [endoplasmic reticulum membrane]

1114. fecosteryl oleate transport, ER membrane-lipid particle (r_3726)
   fecosteryl oleate [endoplasmic reticulum membrane] -> fecosteryl oleate [lipid particle]
   Note: Modeling reaction required for intercellular transport, gene unknown

1115. r_3726_reverse
   fecosteryl oleate [lipid particle] -> fecosteryl oleate [endoplasmic reticulum membrane]

1116. lanosteryl palmitoleate transport, ER membrane-lipid particle (r_3727)
   lanosteryl palmitoleate [endoplasmic reticulum membrane] -> lanosteryl palmitoleate [lipid particle]
   Note: Modeling reaction required for intercellular transport, gene unknown

1117. r_3727_reverse
   lanosteryl palmitoleate [lipid particle] -> lanosteryl palmitoleate [endoplasmic reticulum membrane]

1118. lanosteryl oleate transport, ER membrane-lipid particle (r_3728)
   lanosteryl oleate [endoplasmic reticulum membrane] -> lanosteryl oleate [lipid particle]
   Note: Modeling reaction required for intercellular transport, gene unknown

1119. r_3728_reverse
   lanosteryl oleate [lipid particle] -> lanosteryl oleate [endoplasmic reticulum membrane]

1120. zymosteryl palmitoleate transport, ER membrane-lipid particle (r_3729)
   zymosteryl palmitoleate [endoplasmic reticulum membrane] -> zymosteryl palmitoleate [lipid particle]
   Note: Modeling reaction required for intercellular transport, gene unknown

1121. r_3729_reverse
   zymosteryl palmitoleate [lipid particle] -> zymosteryl palmitoleate [endoplasmic reticulum membrane]

1122. zymosteryl palmitoleate transport, ER membrane-cell envelope (r_3927)
   zymosteryl palmitoleate [endoplasmic reticulum membrane] -> zymosteryl palmitoleate [cell envelope]
   Note: Modeling reaction required for intercellular transport, gene unknown

1123. r_3927_reverse
   zymosteryl palmitoleate [cell envelope] -> zymosteryl palmitoleate [endoplasmic reticulum membrane]

1124. zymosteryl oleate transport, ER membrane-lipid particle (r_3730)
   zymosteryl oleate [endoplasmic reticulum membrane] -> zymosteryl oleate [lipid particle]
   Note: Modeling reaction required for intercellular transport, gene unknown

1125. r_3730_reverse
   zymosteryl oleate [lipid particle] -> zymosteryl oleate [endoplasmic reticulum membrane]

1126. zymosteryl oleate transport, ER membrane-cell envelope (r_3928)
   zymosteryl oleate [endoplasmic reticulum membrane] -> zymosteryl oleate [cell envelope]
   Note: Modeling reaction required for intercellular transport, gene unknown

1127. r_3928_reverse
   zymosteryl oleate [cell envelope] -> zymosteryl oleate [endoplasmic reticulum membrane]

1128. phosphatidylcholine (1-16:0, 2-18:1) transport, ER membrane-lipid particle (r_3735)
   phosphatidylcholine (1-16:0, 2-18:1) [endoplasmic reticulum membrane] -> phosphatidylcholine (1-16:0, 2-18:1) [lipid particle]

1129. r_3735_reverse
   phosphatidylcholine (1-16:0, 2-18:1) [lipid particle] -> phosphatidylcholine (1-16:0, 2-18:1) [endoplasmic reticulum membrane]

1130. phosphatidylcholine (1-16:0, 2-18:1) transport, ER membrane-mitochondrial membrane (r_3785)
   phosphatidylcholine (1-16:0, 2-18:1) [endoplasmic reticulum membrane] -> phosphatidylcholine (1-16:0, 2-18:1) [mitochondrial membrane]

1131. r_3785_reverse
   phosphatidylcholine (1-16:0, 2-18:1) [mitochondrial membrane] -> phosphatidylcholine (1-16:0, 2-18:1) [endoplasmic reticulum membrane]

1132. phosphatidylcholine (1-16:0, 2-18:1) transport, ER membrane-cell envelope (r_3881)
   phosphatidylcholine (1-16:0, 2-18:1) [endoplasmic reticulum membrane] -> phosphatidylcholine (1-16:0, 2-18:1) [cell envelope]

1133. r_3881_reverse
   phosphatidylcholine (1-16:0, 2-18:1) [cell envelope] -> phosphatidylcholine (1-16:0, 2-18:1) [endoplasmic reticulum membrane]

1134. phosphatidylcholine (1-16:0, 2-18:1) [endoplasmic reticulum membrane] SLIME rxn (t_0822)
   phosphatidylcholine (1-16:0, 2-18:1) [endoplasmic reticulum membrane] -> 0.74407 phosphatidylcholine backbone [cytoplasm] + 0.25642 C16:0 chain [cytoplasm] + 0.28246 C18:1 chain [cytoplasm]

1135. r_3996_reverse
   phosphatidylcholine backbone [cytoplasm] -> phosphatidylcholine backbone [endoplasmic reticulum membrane]

1136. phosphatidylcholine transport, ER membrane-cytoplasm (r_3996)
   phosphatidylcholine backbone [endoplasmic reticulum membrane] -> phosphatidylcholine backbone [cytoplasm]
   Note: Modeling reaction required for intercellular transport, gene unknown

1137. phosphatidylcholine (1-18:0, 2-18:1) transport, ER membrane-lipid particle (r_3737)
   phosphatidylcholine (1-18:0, 2-18:1) [endoplasmic reticulum membrane] -> phosphatidylcholine (1-18:0, 2-18:1) [lipid particle]

1138. r_3737_reverse
   phosphatidylcholine (1-18:0, 2-18:1) [lipid particle] -> phosphatidylcholine (1-18:0, 2-18:1) [endoplasmic reticulum membrane]

1139. phosphatidylcholine (1-18:0, 2-18:1) transport, ER membrane-mitochondrial membrane (r_3787)
   phosphatidylcholine (1-18:0, 2-18:1) [endoplasmic reticulum membrane] -> phosphatidylcholine (1-18:0, 2-18:1) [mitochondrial membrane]

1140. r_3787_reverse
   phosphatidylcholine (1-18:0, 2-18:1) [mitochondrial membrane] -> phosphatidylcholine (1-18:0, 2-18:1) [endoplasmic reticulum membrane]

1141. phosphatidylcholine (1-18:0, 2-18:1) transport, ER membrane-cell envelope (r_3883)
   phosphatidylcholine (1-18:0, 2-18:1) [endoplasmic reticulum membrane] -> phosphatidylcholine (1-18:0, 2-18:1) [cell envelope]

1142. r_3883_reverse
   phosphatidylcholine (1-18:0, 2-18:1) [cell envelope] -> phosphatidylcholine (1-18:0, 2-18:1) [endoplasmic reticulum membrane]

1143. phosphatidylcholine (1-18:0, 2-18:1) [endoplasmic reticulum membrane] SLIME rxn (t_0825)
   phosphatidylcholine (1-18:0, 2-18:1) [endoplasmic reticulum membrane] -> 0.77213 phosphatidylcholine backbone [cytoplasm] + 0.28448 C18:0 chain [cytoplasm] + 0.28246 C18:1 chain [cytoplasm]

1144. phosphatidylethanolamine (1-16:0, 2-18:1) transport, ER membrane-lipid particle (r_3743)
   phosphatidylethanolamine (1-16:0, 2-18:1) [endoplasmic reticulum membrane] -> phosphatidylethanolamine (1-16:0, 2-18:1) [lipid particle]

1145. r_3743_reverse
   phosphatidylethanolamine (1-16:0, 2-18:1) [lipid particle] -> phosphatidylethanolamine (1-16:0, 2-18:1) [endoplasmic reticulum membrane]

1146. phosphatidylethanolamine (1-16:0, 2-18:1) transport, ER membrane-cell envelope (r_3889)
   phosphatidylethanolamine (1-16:0, 2-18:1) [endoplasmic reticulum membrane] -> phosphatidylethanolamine (1-16:0, 2-18:1) [cell envelope]

1147. r_3889_reverse
   phosphatidylethanolamine (1-16:0, 2-18:1) [cell envelope] -> phosphatidylethanolamine (1-16:0, 2-18:1) [endoplasmic reticulum membrane]

1148. phosphatidylethanolamine (1-16:0, 2-18:1) transport, ER membrane-mitochondrial membrane (t_0754)
   phosphatidylethanolamine (1-16:0, 2-18:1) [endoplasmic reticulum membrane] -> phosphatidylethanolamine (1-16:0, 2-18:1) [mitochondrial membrane]

1149. t_0754_reverse
   phosphatidylethanolamine (1-16:0, 2-18:1) [mitochondrial membrane] -> phosphatidylethanolamine (1-16:0, 2-18:1) [endoplasmic reticulum membrane]

1150. phosphatidylethanolamine (1-16:0, 2-18:1) transport, ER membrane-vacuolar membrane (t_0760)
   phosphatidylethanolamine (1-16:0, 2-18:1) [endoplasmic reticulum membrane] -> phosphatidylethanolamine (1-16:0, 2-18:1) [vacuolar membrane]

1151. t_0760_reverse
   phosphatidylethanolamine (1-16:0, 2-18:1) [vacuolar membrane] -> phosphatidylethanolamine (1-16:0, 2-18:1) [endoplasmic reticulum membrane]

1152. phosphatidylethanolamine (1-16:0, 2-18:1) [endoplasmic reticulum membrane] SLIME rxn (t_0810)
   phosphatidylethanolamine (1-16:0, 2-18:1) [endoplasmic reticulum membrane] -> 0.71799 phosphatidylethanolamine backbone [cytoplasm] + 0.25642 C16:0 chain [cytoplasm] + 0.28246 C18:1 chain [cytoplasm]

1153. r_4005_reverse
   phosphatidylethanolamine backbone [cytoplasm] -> phosphatidylethanolamine backbone [endoplasmic reticulum membrane]

1154. phosphatidylethanolamine transport, ER membrane-cytoplasm (r_4005)
   phosphatidylethanolamine backbone [endoplasmic reticulum membrane] -> phosphatidylethanolamine backbone [cytoplasm]
   Note: Modeling reaction required for intercellular transport, gene unknown

1155. phosphatidylethanolamine (1-18:0, 2-18:1) transport, ER membrane-lipid particle (r_3745)
   phosphatidylethanolamine (1-18:0, 2-18:1) [endoplasmic reticulum membrane] -> phosphatidylethanolamine (1-18:0, 2-18:1) [lipid particle]

1156. r_3745_reverse
   phosphatidylethanolamine (1-18:0, 2-18:1) [lipid particle] -> phosphatidylethanolamine (1-18:0, 2-18:1) [endoplasmic reticulum membrane]

1157. phosphatidylethanolamine (1-18:0, 2-18:1) transport, ER membrane-cell envelope (r_3891)
   phosphatidylethanolamine (1-18:0, 2-18:1) [endoplasmic reticulum membrane] -> phosphatidylethanolamine (1-18:0, 2-18:1) [cell envelope]

1158. r_3891_reverse
   phosphatidylethanolamine (1-18:0, 2-18:1) [cell envelope] -> phosphatidylethanolamine (1-18:0, 2-18:1) [endoplasmic reticulum membrane]

1159. phosphatidylethanolamine (1-18:0, 2-18:1) transport, ER membrane-mitochondrial membrane (t_0757)
   phosphatidylethanolamine (1-18:0, 2-18:1) [endoplasmic reticulum membrane] -> phosphatidylethanolamine (1-18:0, 2-18:1) [mitochondrial membrane]

1160. t_0757_reverse
   phosphatidylethanolamine (1-18:0, 2-18:1) [mitochondrial membrane] -> phosphatidylethanolamine (1-18:0, 2-18:1) [endoplasmic reticulum membrane]

1161. phosphatidylethanolamine (1-18:0, 2-18:1) transport, ER membrane-vacuolar membrane (t_0763)
   phosphatidylethanolamine (1-18:0, 2-18:1) [endoplasmic reticulum membrane] -> phosphatidylethanolamine (1-18:0, 2-18:1) [vacuolar membrane]

1162. t_0763_reverse
   phosphatidylethanolamine (1-18:0, 2-18:1) [vacuolar membrane] -> phosphatidylethanolamine (1-18:0, 2-18:1) [endoplasmic reticulum membrane]

1163. phosphatidylethanolamine (1-18:0, 2-18:1) [endoplasmic reticulum membrane] SLIME rxn (t_0813)
   phosphatidylethanolamine (1-18:0, 2-18:1) [endoplasmic reticulum membrane] -> 0.74605 phosphatidylethanolamine backbone [cytoplasm] + 0.28448 C18:0 chain [cytoplasm] + 0.28246 C18:1 chain [cytoplasm]

1164. 1-acylglycerophosphocholine (16:0) transport, ER membrane-lipid particle (r_3747)
   1-acylglycerophosphocholine (16:0) [endoplasmic reticulum membrane] -> 1-acylglycerophosphocholine (16:0) [lipid particle]

1165. r_3747_reverse
   1-acylglycerophosphocholine (16:0) [lipid particle] -> 1-acylglycerophosphocholine (16:0) [endoplasmic reticulum membrane]

1166. 1-acylglycerophosphocholine (18:0) transport, ER membrane-lipid particle (r_3749)
   1-acylglycerophosphocholine (18:0) [endoplasmic reticulum membrane] -> 1-acylglycerophosphocholine (18:0) [lipid particle]

1167. r_3749_reverse
   1-acylglycerophosphocholine (18:0) [lipid particle] -> 1-acylglycerophosphocholine (18:0) [endoplasmic reticulum membrane]

1168. 1-acylglycerophosphoethanolamine (16:0) transport, ER membrane-lipid particle (r_3751)
   1-acylglycerophosphoethanolamine (16:0) [endoplasmic reticulum membrane] -> 1-acylglycerophosphoethanolamine (16:0) [lipid particle]

1169. r_3751_reverse
   1-acylglycerophosphoethanolamine (16:0) [lipid particle] -> 1-acylglycerophosphoethanolamine (16:0) [endoplasmic reticulum membrane]

1170. 1-acylglycerophosphoethanolamine (18:0) transport, ER membrane-lipid particle (r_3753)
   1-acylglycerophosphoethanolamine (18:0) [endoplasmic reticulum membrane] -> 1-acylglycerophosphoethanolamine (18:0) [lipid particle]

1171. r_3753_reverse
   1-acylglycerophosphoethanolamine (18:0) [lipid particle] -> 1-acylglycerophosphoethanolamine (18:0) [endoplasmic reticulum membrane]

1172. phosphatidate (1-16:0, 2-18:1) transport, ER membrane-mitochondrial membrane (r_3763)
   phosphatidate (1-16:0, 2-18:1) [endoplasmic reticulum membrane] -> phosphatidate (1-16:0, 2-18:1) [mitochondrial membrane]

1173. r_3763_reverse
   phosphatidate (1-16:0, 2-18:1) [mitochondrial membrane] -> phosphatidate (1-16:0, 2-18:1) [endoplasmic reticulum membrane]

1174. phosphatidate (1-16:0, 2-18:1) transport, ER membrane-Golgi membrane (r_3801)
   phosphatidate (1-16:0, 2-18:1) [endoplasmic reticulum membrane] -> phosphatidate (1-16:0, 2-18:1) [Golgi membrane]

1175. r_3801_reverse
   phosphatidate (1-16:0, 2-18:1) [Golgi membrane] -> phosphatidate (1-16:0, 2-18:1) [endoplasmic reticulum membrane]

1176. phosphatidate (1-16:0, 2-18:1) transport, ER membrane-vacuolar membrane (r_3833)
   phosphatidate (1-16:0, 2-18:1) [endoplasmic reticulum membrane] -> phosphatidate (1-16:0, 2-18:1) [vacuolar membrane]

1177. r_3833_reverse
   phosphatidate (1-16:0, 2-18:1) [vacuolar membrane] -> phosphatidate (1-16:0, 2-18:1) [endoplasmic reticulum membrane]

1178. phosphatidate (1-16:0, 2-18:1) transport, ER membrane-cell envelope (t_0694)
   phosphatidate (1-16:0, 2-18:1) [endoplasmic reticulum membrane] -> phosphatidate (1-16:0, 2-18:1) [cell envelope]

1179. t_0694_reverse
   phosphatidate (1-16:0, 2-18:1) [cell envelope] -> phosphatidate (1-16:0, 2-18:1) [endoplasmic reticulum membrane]

1180. phosphatidate (1-16:0, 2-18:1) transport, ER membrane-lipid particle (t_0718)
   phosphatidate (1-16:0, 2-18:1) [endoplasmic reticulum membrane] -> phosphatidate (1-16:0, 2-18:1) [lipid particle]

1181. t_0718_reverse
   phosphatidate (1-16:0, 2-18:1) [lipid particle] -> phosphatidate (1-16:0, 2-18:1) [endoplasmic reticulum membrane]

1182. phosphatidyl-L-serine (1-16:0, 2-18:1) transport, ER membrane-mitochondrial membrane (r_3769)
   phosphatidyl-L-serine (1-16:0, 2-18:1) [endoplasmic reticulum membrane] -> phosphatidyl-L-serine (1-16:0, 2-18:1) [mitochondrial membrane]

1183. r_3769_reverse
   phosphatidyl-L-serine (1-16:0, 2-18:1) [mitochondrial membrane] -> phosphatidyl-L-serine (1-16:0, 2-18:1) [endoplasmic reticulum membrane]

1184. phosphatidyl-L-serine (1-16:0, 2-18:1) transport, ER membrane-vacuolar membrane (r_3849)
   phosphatidyl-L-serine (1-16:0, 2-18:1) [endoplasmic reticulum membrane] -> phosphatidyl-L-serine (1-16:0, 2-18:1) [vacuolar membrane]

1185. r_3849_reverse
   phosphatidyl-L-serine (1-16:0, 2-18:1) [vacuolar membrane] -> phosphatidyl-L-serine (1-16:0, 2-18:1) [endoplasmic reticulum membrane]

1186. phosphatidyl-L-serine (1-16:0, 2-18:1) transport, ER membrane-cell envelope (r_3897)
   phosphatidyl-L-serine (1-16:0, 2-18:1) [endoplasmic reticulum membrane] -> phosphatidyl-L-serine (1-16:0, 2-18:1) [cell envelope]

1187. r_3897_reverse
   phosphatidyl-L-serine (1-16:0, 2-18:1) [cell envelope] -> phosphatidyl-L-serine (1-16:0, 2-18:1) [endoplasmic reticulum membrane]

1188. phosphatidyl-L-serine (1-16:0, 2-18:1) [endoplasmic reticulum membrane] SLIME rxn (t_0804)
   phosphatidyl-L-serine (1-16:0, 2-18:1) [endoplasmic reticulum membrane] -> 0.762 phosphatidyl-L-serine backbone [endoplasmic reticulum membrane] + 0.25642 C16:0 chain [cytoplasm] + 0.28246 C18:1 chain [cytoplasm]

1189. phosphatidyl-L-serine transport, ER membrane-cytoplasm (r_3987)
   phosphatidyl-L-serine backbone [endoplasmic reticulum membrane] -> phosphatidyl-L-serine backbone [cytoplasm]
   Note: Modeling reaction required for intercellular transport, gene unknown

1190. r_3987_reverse
   phosphatidyl-L-serine backbone [cytoplasm] -> phosphatidyl-L-serine backbone [endoplasmic reticulum membrane]

1191. phosphatidyl-L-serine (1-18:0, 2-18:1) transport, ER membrane-mitochondrial membrane (r_3771)
   phosphatidyl-L-serine (1-18:0, 2-18:1) [endoplasmic reticulum membrane] -> phosphatidyl-L-serine (1-18:0, 2-18:1) [mitochondrial membrane]

1192. r_3771_reverse
   phosphatidyl-L-serine (1-18:0, 2-18:1) [mitochondrial membrane] -> phosphatidyl-L-serine (1-18:0, 2-18:1) [endoplasmic reticulum membrane]

1193. phosphatidyl-L-serine (1-18:0, 2-18:1) transport, ER membrane-vacuolar membrane (r_3851)
   phosphatidyl-L-serine (1-18:0, 2-18:1) [endoplasmic reticulum membrane] -> phosphatidyl-L-serine (1-18:0, 2-18:1) [vacuolar membrane]

1194. r_3851_reverse
   phosphatidyl-L-serine (1-18:0, 2-18:1) [vacuolar membrane] -> phosphatidyl-L-serine (1-18:0, 2-18:1) [endoplasmic reticulum membrane]

1195. phosphatidyl-L-serine (1-18:0, 2-18:1) transport, ER membrane-cell envelope (r_3899)
   phosphatidyl-L-serine (1-18:0, 2-18:1) [endoplasmic reticulum membrane] -> phosphatidyl-L-serine (1-18:0, 2-18:1) [cell envelope]

1196. r_3899_reverse
   phosphatidyl-L-serine (1-18:0, 2-18:1) [cell envelope] -> phosphatidyl-L-serine (1-18:0, 2-18:1) [endoplasmic reticulum membrane]

1197. phosphatidyl-L-serine (1-18:0, 2-18:1) [endoplasmic reticulum membrane] SLIME rxn (t_0807)
   phosphatidyl-L-serine (1-18:0, 2-18:1) [endoplasmic reticulum membrane] -> 0.79006 phosphatidyl-L-serine backbone [endoplasmic reticulum membrane] + 0.28448 C18:0 chain [cytoplasm] + 0.28246 C18:1 chain [cytoplasm]

1198. phosphatidate (1-18:0, 2-18:1) transport, ER membrane-Golgi membrane (r_3803)
   phosphatidate (1-18:0, 2-18:1) [endoplasmic reticulum membrane] -> phosphatidate (1-18:0, 2-18:1) [Golgi membrane]

1199. r_3803_reverse
   phosphatidate (1-18:0, 2-18:1) [Golgi membrane] -> phosphatidate (1-18:0, 2-18:1) [endoplasmic reticulum membrane]

1200. phosphatidate (1-18:0, 2-18:1) transport, ER membrane-vacuolar membrane (r_3835)
   phosphatidate (1-18:0, 2-18:1) [endoplasmic reticulum membrane] -> phosphatidate (1-18:0, 2-18:1) [vacuolar membrane]

1201. r_3835_reverse
   phosphatidate (1-18:0, 2-18:1) [vacuolar membrane] -> phosphatidate (1-18:0, 2-18:1) [endoplasmic reticulum membrane]

1202. phosphatidate (1-18:0, 2-18:1) transport, ER membrane-cell envelope (t_0697)
   phosphatidate (1-18:0, 2-18:1) [endoplasmic reticulum membrane] -> phosphatidate (1-18:0, 2-18:1) [cell envelope]

1203. t_0697_reverse
   phosphatidate (1-18:0, 2-18:1) [cell envelope] -> phosphatidate (1-18:0, 2-18:1) [endoplasmic reticulum membrane]

1204. phosphatidate (1-18:0, 2-18:1) transport, ER membrane-mitochondrial membrane (t_0709)
   phosphatidate (1-18:0, 2-18:1) [endoplasmic reticulum membrane] -> phosphatidate (1-18:0, 2-18:1) [mitochondrial membrane]

1205. t_0709_reverse
   phosphatidate (1-18:0, 2-18:1) [mitochondrial membrane] -> phosphatidate (1-18:0, 2-18:1) [endoplasmic reticulum membrane]

1206. phosphatidate (1-18:0, 2-18:1) transport, ER membrane-lipid particle (t_0721)
   phosphatidate (1-18:0, 2-18:1) [endoplasmic reticulum membrane] -> phosphatidate (1-18:0, 2-18:1) [lipid particle]

1207. t_0721_reverse
   phosphatidate (1-18:0, 2-18:1) [lipid particle] -> phosphatidate (1-18:0, 2-18:1) [endoplasmic reticulum membrane]

1208. 1-phosphatidyl-1D-myo-inositol (1-16:0, 2-18:1) transport, ER membrane-Golgi membrane (r_3809)
   1-phosphatidyl-1D-myo-inositol (1-16:0, 2-18:1) [endoplasmic reticulum membrane] -> 1-phosphatidyl-1D-myo-inositol (1-16:0, 2-18:1) [Golgi membrane]

1209. r_3809_reverse
   1-phosphatidyl-1D-myo-inositol (1-16:0, 2-18:1) [Golgi membrane] -> 1-phosphatidyl-1D-myo-inositol (1-16:0, 2-18:1) [endoplasmic reticulum membrane]

1210. 1-phosphatidyl-1D-myo-inositol (1-16:0, 2-18:1) transport, ER membrane-vacuolar membrane (r_3841)
   1-phosphatidyl-1D-myo-inositol (1-16:0, 2-18:1) [endoplasmic reticulum membrane] -> 1-phosphatidyl-1D-myo-inositol (1-16:0, 2-18:1) [vacuolar membrane]

1211. r_3841_reverse
   1-phosphatidyl-1D-myo-inositol (1-16:0, 2-18:1) [vacuolar membrane] -> 1-phosphatidyl-1D-myo-inositol (1-16:0, 2-18:1) [endoplasmic reticulum membrane]

1212. 1-phosphatidyl-1D-myo-inositol (1-16:0, 2-18:1) transport, ER membrane-cell envelope (r_3873)
   1-phosphatidyl-1D-myo-inositol (1-16:0, 2-18:1) [endoplasmic reticulum membrane] -> 1-phosphatidyl-1D-myo-inositol (1-16:0, 2-18:1) [cell envelope]

1213. r_3873_reverse
   1-phosphatidyl-1D-myo-inositol (1-16:0, 2-18:1) [cell envelope] -> 1-phosphatidyl-1D-myo-inositol (1-16:0, 2-18:1) [endoplasmic reticulum membrane]

1214. 1-phosphatidyl-1D-myo-inositol (1-16:0, 2-18:1) transport, ER membrane-nucleus (r_3933)
   1-phosphatidyl-1D-myo-inositol (1-16:0, 2-18:1) [endoplasmic reticulum membrane] -> 1-phosphatidyl-1D-myo-inositol (1-16:0, 2-18:1) [nucleus]

1215. r_3933_reverse
   1-phosphatidyl-1D-myo-inositol (1-16:0, 2-18:1) [nucleus] -> 1-phosphatidyl-1D-myo-inositol (1-16:0, 2-18:1) [endoplasmic reticulum membrane]

1216. 1-phosphatidyl-1D-myo-inositol (1-16:0, 2-18:1) transport, ER membrane-cytoplasm (t_0574)
   1-phosphatidyl-1D-myo-inositol (1-16:0, 2-18:1) [endoplasmic reticulum membrane] -> 1-phosphatidyl-1D-myo-inositol (1-16:0, 2-18:1) [cytoplasm]

1217. t_0574_reverse
   1-phosphatidyl-1D-myo-inositol (1-16:0, 2-18:1) [cytoplasm] -> 1-phosphatidyl-1D-myo-inositol (1-16:0, 2-18:1) [endoplasmic reticulum membrane]

1218. 1-phosphatidyl-1D-myo-inositol (1-16:0, 2-18:1) [endoplasmic reticulum membrane] SLIME rxn (t_0816)
   1-phosphatidyl-1D-myo-inositol (1-16:0, 2-18:1) [endoplasmic reticulum membrane] -> 0.83706 1-phosphatidyl-1D-myo-inositol backbone [cytoplasm] + 0.25642 C16:0 chain [cytoplasm] + 0.28246 C18:1 chain [cytoplasm]

1219. 1-phosphatidyl-1D-myo-inositol (1-18:0, 2-18:1) transport, ER membrane-Golgi membrane (r_3811)
   1-phosphatidyl-1D-myo-inositol (1-18:0, 2-18:1) [endoplasmic reticulum membrane] -> 1-phosphatidyl-1D-myo-inositol (1-18:0, 2-18:1) [Golgi membrane]

1220. r_3811_reverse
   1-phosphatidyl-1D-myo-inositol (1-18:0, 2-18:1) [Golgi membrane] -> 1-phosphatidyl-1D-myo-inositol (1-18:0, 2-18:1) [endoplasmic reticulum membrane]

1221. 1-phosphatidyl-1D-myo-inositol (1-18:0, 2-18:1) transport, ER membrane-vacuolar membrane (r_3843)
   1-phosphatidyl-1D-myo-inositol (1-18:0, 2-18:1) [endoplasmic reticulum membrane] -> 1-phosphatidyl-1D-myo-inositol (1-18:0, 2-18:1) [vacuolar membrane]

1222. r_3843_reverse
   1-phosphatidyl-1D-myo-inositol (1-18:0, 2-18:1) [vacuolar membrane] -> 1-phosphatidyl-1D-myo-inositol (1-18:0, 2-18:1) [endoplasmic reticulum membrane]

1223. 1-phosphatidyl-1D-myo-inositol (1-18:0, 2-18:1) transport, ER membrane-cell envelope (r_3875)
   1-phosphatidyl-1D-myo-inositol (1-18:0, 2-18:1) [endoplasmic reticulum membrane] -> 1-phosphatidyl-1D-myo-inositol (1-18:0, 2-18:1) [cell envelope]

1224. r_3875_reverse
   1-phosphatidyl-1D-myo-inositol (1-18:0, 2-18:1) [cell envelope] -> 1-phosphatidyl-1D-myo-inositol (1-18:0, 2-18:1) [endoplasmic reticulum membrane]

1225. 1-phosphatidyl-1D-myo-inositol (1-18:0, 2-18:1) transport, ER membrane-nucleus (r_3935)
   1-phosphatidyl-1D-myo-inositol (1-18:0, 2-18:1) [endoplasmic reticulum membrane] -> 1-phosphatidyl-1D-myo-inositol (1-18:0, 2-18:1) [nucleus]

1226. r_3935_reverse
   1-phosphatidyl-1D-myo-inositol (1-18:0, 2-18:1) [nucleus] -> 1-phosphatidyl-1D-myo-inositol (1-18:0, 2-18:1) [endoplasmic reticulum membrane]

1227. 1-phosphatidyl-1D-myo-inositol (1-18:0, 2-18:1) transport, ER membrane-cytoplasm (t_0577)
   1-phosphatidyl-1D-myo-inositol (1-18:0, 2-18:1) [endoplasmic reticulum membrane] -> 1-phosphatidyl-1D-myo-inositol (1-18:0, 2-18:1) [cytoplasm]

1228. t_0577_reverse
   1-phosphatidyl-1D-myo-inositol (1-18:0, 2-18:1) [cytoplasm] -> 1-phosphatidyl-1D-myo-inositol (1-18:0, 2-18:1) [endoplasmic reticulum membrane]

1229. 1-phosphatidyl-1D-myo-inositol (1-18:0, 2-18:1) [endoplasmic reticulum membrane] SLIME rxn (t_0819)
   1-phosphatidyl-1D-myo-inositol (1-18:0, 2-18:1) [endoplasmic reticulum membrane] -> 0.86512 1-phosphatidyl-1D-myo-inositol backbone [cytoplasm] + 0.28448 C18:0 chain [cytoplasm] + 0.28246 C18:1 chain [cytoplasm]

1230. 1-phosphatidyl-1D-myo-inositol 3-phosphate (1-16:0, 2-18:1) transport, vacuolar membrane-Golgi membrane (r_3945)
   1-phosphatidyl-1D-myo-inositol 3-phosphate (1-16:0, 2-18:1) [vacuolar membrane] -> 1-phosphatidyl-1D-myo-inositol 3-phosphate (1-16:0, 2-18:1) [Golgi membrane]

1231. r_3945_reverse
   1-phosphatidyl-1D-myo-inositol 3-phosphate (1-16:0, 2-18:1) [Golgi membrane] -> 1-phosphatidyl-1D-myo-inositol 3-phosphate (1-16:0, 2-18:1) [vacuolar membrane]

1232. 1-phosphatidyl-1D-myo-inositol 3-phosphate (1-16:0, 2-18:1) transport, vacuolar membrane-endoplasmic reticulum membrane (t_0616)
   1-phosphatidyl-1D-myo-inositol 3-phosphate (1-16:0, 2-18:1) [vacuolar membrane] -> 1-phosphatidyl-1D-myo-inositol 3-phosphate (1-16:0, 2-18:1) [endoplasmic reticulum membrane]

1233. t_0616_reverse
   1-phosphatidyl-1D-myo-inositol 3-phosphate (1-16:0, 2-18:1) [endoplasmic reticulum membrane] -> 1-phosphatidyl-1D-myo-inositol 3-phosphate (1-16:0, 2-18:1) [vacuolar membrane]

1234. 1-phosphatidyl-1D-myo-inositol 3-phosphate (1-18:0, 2-18:1) transport, vacuolar membrane-Golgi membrane (r_3947)
   1-phosphatidyl-1D-myo-inositol 3-phosphate (1-18:0, 2-18:1) [vacuolar membrane] -> 1-phosphatidyl-1D-myo-inositol 3-phosphate (1-18:0, 2-18:1) [Golgi membrane]

1235. r_3947_reverse
   1-phosphatidyl-1D-myo-inositol 3-phosphate (1-18:0, 2-18:1) [Golgi membrane] -> 1-phosphatidyl-1D-myo-inositol 3-phosphate (1-18:0, 2-18:1) [vacuolar membrane]

1236. 1-phosphatidyl-1D-myo-inositol 3-phosphate (1-18:0, 2-18:1) transport, vacuolar membrane-endoplasmic reticulum membrane (t_0619)
   1-phosphatidyl-1D-myo-inositol 3-phosphate (1-18:0, 2-18:1) [vacuolar membrane] -> 1-phosphatidyl-1D-myo-inositol 3-phosphate (1-18:0, 2-18:1) [endoplasmic reticulum membrane]

1237. t_0619_reverse
   1-phosphatidyl-1D-myo-inositol 3-phosphate (1-18:0, 2-18:1) [endoplasmic reticulum membrane] -> 1-phosphatidyl-1D-myo-inositol 3-phosphate (1-18:0, 2-18:1) [vacuolar membrane]

1238. heme a transport (r_4040)
   heme a [mitochondrion] -> heme a [cytoplasm]
   Note: Modeling reaction required for intercellular transport, gene unknown

1239. r_4040_reverse
   heme a [cytoplasm] -> heme a [mitochondrion]

1240. Probable metabolite transport protein YBR241C (r_4168)
   D-fructose [cytoplasm] -> D-fructose [vacuole]
   Genes: RHTO_00074 or RHTO_00839
   Note: Included by getModelFromHomology

1241. r_4168_reverse
   D-fructose [vacuole] -> D-fructose [cytoplasm]
   Genes: RHTO_00074 or RHTO_00839

1242. Probable metabolite transport protein YBR241C (r_4169)
   D-galactose [cytoplasm] -> D-galactose [vacuole]
   Genes: RHTO_00074 or RHTO_00839
   Note: Included by getModelFromHomology

1243. r_4169_reverse
   D-galactose [vacuole] -> D-galactose [cytoplasm]
   Genes: RHTO_00074 or RHTO_00839

1244. Probable ATP-dependent permease (r_4174)
   cholesterol [endoplasmic reticulum] -> cholesterol [endoplasmic reticulum membrane]
   Genes: RHTO_00266
   Note: Included by getModelFromHomology

1245. r_4174_reverse
   cholesterol [endoplasmic reticulum membrane] -> cholesterol [endoplasmic reticulum]
   Genes: RHTO_00266

1246. Manganese-transporting ATPase 1 (EC 3.6.3.-) (r_4181)
   ATP [cytoplasm] + H2O [cytoplasm] + Mn(2+) [cytoplasm] -> ADP [cytoplasm] + H+ [cytoplasm] + phosphate [cytoplasm] + Mn(2+) [endoplasmic reticulum]
   Genes: RHTO_07284
   Note: Included by getModelFromHomology

1247. r_4181_reverse
   ADP [cytoplasm] + H+ [cytoplasm] + phosphate [cytoplasm] + Mn(2+) [endoplasmic reticulum] -> ATP [cytoplasm] + H2O [cytoplasm] + Mn(2+) [cytoplasm]
   Genes: RHTO_07284